230658.4 (emmamglass/ProbioticsAndWomensHealth): Transport
Organism: Paraeggerthella hongkongensis
41 reactions.
The model file names no subsystems; reactions are grouped by the subsystem or pathway that their identifiers have in BiGG, VMH, KEGG or MetaCyc, so a group may be only a fragment of its pathway.

1. Riboflavin permease
   Riboflavin [extracellular] ⇌ Riboflavin [cytosol]

2. adenosine transport via diffusion (extracellular to periplasm)
   Adenosine [extracellular] ⇌ Adenosine [cytosol]

3. Cotransport of L-methionine and H+
   2 H+ [extracellular] + 2 L-Methionine [extracellular] ⇌ 2 L-Methionine [cytosol] + 2 H+ [cytosol]

4. L-threonine  via sodium symport (periplasm)
   Na+ [extracellular] + L-Threonine [extracellular] ⇌ Na+ [cytosol] + L-Threonine [cytosol]

5. Biotin ABC transporter
   BIOT [extracellular] + H2O [extracellular] + ATP [cytosol] → ADP [cytosol] + Phosphate [cytosol] + H+ [cytosol] + BIOT [cytosol]

6. Folate Transport (Plasma Membrane)
   Folate [extracellular] ⇌ Folate [cytosol]

7. Pantothenate sodium symporter (periplasm)
   PAN [extracellular] + Na+ [extracellular] ⇌ PAN [cytosol] + Na+ [cytosol]

8. calcium / sodium antiporter (1:1)
   Ca2+ [extracellular] + Na+ [extracellular] ⇌ Ca2+ [cytosol] + Na+ [cytosol]

9. Rxnbwi-115367.Ce
   Co2+ [extracellular] + H2O [extracellular] + ATP [cytosol] ⇌ ADP [cytosol] + Phosphate [cytosol] + H+ [cytosol] + Co2+ [cytosol]

10. Cotransport of L-leucine and H+
   2 L-Leucine [extracellular] + 2 H+ [extracellular] ⇌ 2 H+ [cytosol] + 2 L-Leucine [cytosol]

11. Chloride/Proton Antiport
   2 Cl- [extracellular] + H+ [extracellular] ⇌ H+ [cytosol] + 2 Cl- [cytosol]

12. Phosphate Transport In/Out Via Three Na+ Symporter, EC 2.A.58.-.-
   Phosphate [extracellular] + 3 Na+ [extracellular] ⇌ Phosphate [cytosol] + 3 Na+ [cytosol]

13. MAN6P transport in/out via proton symport
   D-mannose-6-phosphate [extracellular] + H+ [extracellular] ⇌ H+ [cytosol] + D-mannose-6-phosphate [cytosol]

14. Mannose-6-phosphate transport via phosphate antiport (periplasm)
   2 Phosphate [extracellular] + D-mannose-6-phosphate [extracellular] ⇌ 2 Phosphate [cytosol] + D-mannose-6-phosphate [cytosol]

15. Cotransport of L-phenylalanine and H+
   2 L-Phenylalanine [extracellular] + 2 H+ [extracellular] ⇌ 2 L-Phenylalanine [cytosol] + 2 H+ [cytosol]

16. -
   L-Glutamate [extracellular] + L-Proline [extracellular] ⇌ L-Glutamate [cytosol] + L-Proline [cytosol]

17. Aspartate-glutamate transporter
   L-Glutamate [extracellular] + L-Aspartate [extracellular] ⇌ L-Glutamate [cytosol] + L-Aspartate [cytosol]

18. Thiamine Transport Via Abc System, EC 7.6.2.p
   Thiamin [extracellular] + H2O [extracellular] + ATP [cytosol] → ADP [cytosol] + Phosphate [cytosol] + H+ [cytosol] + Thiamin [cytosol]

19. Mg2+-Importing Atpase, EC 3.6.3.2, 7.2.2.m
   Mg [extracellular] + H2O [extracellular] + ATP [cytosol] → ADP [cytosol] + Phosphate [cytosol] + H+ [cytosol] + Mg [cytosol]

20. Phosphate-Transporting Atpase, EC 3.6.3.27, 3.A.1.7.-, 7.3.2.1
   H2O [extracellular] + Phosphate [extracellular] + ATP [cytosol] → ADP [cytosol] + 2 Phosphate [cytosol] + H+ [cytosol]

21. Light_rxn_1
   2 NADPH [cytosol] + O2 [cytosol] + 14 H+ [cytosol] → 2 H2O [extracellular] + 2 NADP [cytosol] + 12 H+ [extracellular]

22. L-Valine Transport In Via Sodium Symport
   L-Valine [extracellular] + Na+ [extracellular] ⇌ L-Valine [cytosol] + Na+ [cytosol]

23. Tetrathionate Reductase
   Menaquinol 8 [extracellular] + Tetrathionate [extracellular] ⇌ Menaquinone 8 [cytosol] + 2 H2S2O3 [cytosol]

24. ATP phosphohydrolase (polar-amino-acid-importing), EC 3.6.3.21
   H2O [extracellular] + ATP [cytosol] + L-Tyrosine [extracellular] → ADP [cytosol] + Phosphate [cytosol] + H+ [cytosol] + L-Tyrosine [cytosol]

25. tryptophan uptake
   L-Tryptophan [extracellular] ⇌ L-Tryptophan [cytosol]

26. JM_Cre_733
   Oxaloacetate [extracellular] + H+ [extracellular] + Citrate [extracellular] ⇌ Oxaloacetate [cytosol] + H+ [cytosol] + Citrate [cytosol]

27. manganese transport in via permease (no H+)
   Mn2+ [extracellular] ⇌ Mn2+ [cytosol]

28. nitrite Reductase (Menaquinole-8, periplasm)
   H+ [extracellular] + Nitrite [extracellular] + 3 Menaquinol 8 [extracellular] → 2 H2O [cytosol] + NH3 [cytosol] + 3 Menaquinone 8 [cytosol]

29. Oxaloacetate Decarboxylase (na pump)
   Oxaloacetate [extracellular] + H+ [extracellular] + 2 Na+ [extracellular] ⇌ CO2 [cytosol] + Pyruvate [cytosol] + 2 Na+ [cytosol]

30. TRANS-RXN-227.cm
   Citrulline [extracellular] ⇌ Citrulline [cytosol]

31. Vitamin B6 Transport (Plasma Membrane)
   Pyridoxol [extracellular] ⇌ Pyridoxol [cytosol]

32. Cotransport of L-histidine and H+
   2 H+ [extracellular] + 2 L-Histidine [extracellular] ⇌ 2 H+ [cytosol] + 2 L-Histidine [cytosol]

33. Cotransport of L-cysteine and H+
   2 H+ [extracellular] + 2 L-Cysteine [extracellular] ⇌ 2 H+ [cytosol] + 2 L-Cysteine [cytosol]

34. Trans-Rxnbwi-115362.Ce.Maizeexp.Asn_Asn
   L-Asparagine [extracellular] ⇌ L-Asparagine [cytosol]

35. Cotransport of L-glycine and H+
   2 Glycine [extracellular] + 2 H+ [extracellular] ⇌ 2 Glycine [cytosol] + 2 H+ [cytosol]

36. D-Glucose Transport Via Pep:Pyr Pts
   D-Glucose [extracellular] + Phosphoenolpyruvate [cytosol] → Pyruvate [cytosol] + D-glucose-6-phosphate [cytosol]

37. L-lysine transport via diffusion (extracellular to periplasm)
   L-Lysine [extracellular] ⇌ L-Lysine [cytosol]

38. sodium independent glutamine/arginine exchange
   L-Arginine [extracellular] + L-Glutamine [extracellular] ⇌ L-Arginine [cytosol] + L-Glutamine [cytosol]

39. Cotransport of L-serine and H+
   2 L-Serine [extracellular] + 2 H+ [extracellular] ⇌ 2 L-Serine [cytosol] + 2 H+ [cytosol]

40. Cotransport of L-alanine and H+
   2 L-Alanine [extracellular] + 2 H+ [extracellular] ⇌ 2 L-Alanine [cytosol] + 2 H+ [cytosol]

41. Trans-Rxnbwi-115637.Ce.Maizeexp.Ile_Ile
   H+ [extracellular] + L-Isoleucine [extracellular] ⇌ H+ [cytosol] + L-Isoleucine [cytosol]